Path2Models BMID000000140321: Ascorbate and aldarate metabolism
Organism: Marinithermus hydrothermalis (strain DSM 14884 / JCM 11576 / T1)
3 reactions and 3 genes.
The model assigns no subsystems; reactions are grouped by the KEGG pathway of their KEGG reaction, so a group may be only a fragment of its pathway. Arrows are two-way because the pipeline did not curate directions.

- H2O + NADP(+) + 2,5-dioxopentanoate <-> 2 H(+) + 2-oxoglutarate + NADPH in the intracellular. 2,5-dioxopentanoate:NADP+ 5-oxidoreductase (EC 1.2.1.-, 1.2.1.26, 1.2.1.3), encoded by Marky_1255.
- H2O + UDP-D-glucose(2-) + 2 NAD(+) <-> 3 H(+) + 2 NADH(2-) + UDP-alpha-D-glucuronate(3-) in the intracellular. UDP-glucose:NAD+ 6-oxidoreductase (EC 1.1.1.22), encoded by Marky_1656 or MetaCyc_GHEE_1704_MONOMER.
- 3 H(+) + NADH(2-) + D-glucarate <-> D-glucurono-6,3-lactone + 2 H2O + NAD(+) in the intracellular. D-Glucuronolactone:NAD+ oxidoreductase (EC 1.2.1.3), encoded by Marky_1255.